One subsystem of bin25.fa_assembly.RAST.mdl (vicru93/Community-scale-metabolic-modelling-in-AD), a genome-scale metabolic model of an organism or community that the file does not name: 6 reactions and 14 genes.
The model file names no subsystems; reactions are grouped by the subsystem or pathway that their identifiers have in BiGG, VMH, KEGG or MetaCyc, so a group may be only a fragment of its pathway.

reaction | equation | compartment | EC | gene rule | PMID
murein D,D-endopeptidase (murein4px4p) (periplasm) | H2O + two disacharide linked murein units, tetrapeptide corsslinked tetrapeptide (A2pm->D-ala) (middle of chain) <-> two linked disacharide tetrapeptide murein units (uncrosslinked, middle of chain) | cytosol | - | bin25.fa_assembly.RAST.CDS.744 and bin25.fa_assembly.RAST.CDS.1057_mRNA and bin25.fa_assembly.RAST.CDS.2207_mRNA and bin25.fa_assembly.RAST.CDS.2417 and bin25.fa_assembly.RAST.CDS.1057 and bin25.fa_assembly.RAST.CDS.2207 and bin25.fa_assembly.RAST.CDS.744_mRNA and bin25.fa_assembly.RAST.CDS.2417_mRNA | -
N-Acetyl-D-glucosamine(anhydrous)N-Acetylmuramyl-tripeptide amidase | H2O + N-Acetyl-D-glucosamine(anhydrous)N-Acetylmuramyl-tripeptide <-> L-alanine-D-glutamate-meso-2,6-diaminoheptanedioate + N-Acetyl-D-glucosamine(anhydrous)N-Acetylmuramic acid | cytosol | - | bin25.fa_assembly.RAST.CDS.510_mRNA and bin25.fa_assembly.RAST.CDS.1788 and bin25.fa_assembly.RAST.CDS.365 and bin25.fa_assembly.RAST.CDS.510 and bin25.fa_assembly.RAST.CDS.365_mRNA and bin25.fa_assembly.RAST.CDS.1788_mRNA | -
anhydrous-N-Acetylmuramyl-tripeptide amidase | H2O + 1,6-anhydrous-N-Acetylmuramyl-tripeptide <-> L-alanine-D-glutamate-meso-2,6-diaminoheptanedioate + 1,6-anhydrous-N-Acetylmuramate | cytosol | - | bin25.fa_assembly.RAST.CDS.510_mRNA and bin25.fa_assembly.RAST.CDS.1788 and bin25.fa_assembly.RAST.CDS.365 and bin25.fa_assembly.RAST.CDS.510 and bin25.fa_assembly.RAST.CDS.365_mRNA and bin25.fa_assembly.RAST.CDS.1788_mRNA | -
anhydrous-N-Acetylmuramyl-tetrapeptide amidase | H2O + 1,6-anhydrous-N-Acetylmuramyl-tetrapeptide <-> L-alanine-D-glutamate-meso-2,6-diaminoheptanedioate-D-alanine + 1,6-anhydrous-N-Acetylmuramate | cytosol | - | bin25.fa_assembly.RAST.CDS.510_mRNA and bin25.fa_assembly.RAST.CDS.1788 and bin25.fa_assembly.RAST.CDS.365 and bin25.fa_assembly.RAST.CDS.510 and bin25.fa_assembly.RAST.CDS.365_mRNA and bin25.fa_assembly.RAST.CDS.1788_mRNA | -
N-Acetyl-D-glucosamine(anhydrous)N-Acetylmuramyl-tetrapeptide amidase | H2O + N-Acetyl-D-glucosamine(anhydrous)N-Acetylmuramyl-tetrapeptide <-> L-alanine-D-glutamate-meso-2,6-diaminoheptanedioate-D-alanine + N-Acetyl-D-glucosamine(anhydrous)N-Acetylmuramic acid | cytosol | - | bin25.fa_assembly.RAST.CDS.510_mRNA and bin25.fa_assembly.RAST.CDS.1788 and bin25.fa_assembly.RAST.CDS.365 and bin25.fa_assembly.RAST.CDS.510 and bin25.fa_assembly.RAST.CDS.365_mRNA and bin25.fa_assembly.RAST.CDS.1788_mRNA | -
murein D,D-endopeptidase (murein4px4px4p) (periplasm) | H2O + three disacharide linked murein units (tetrapeptide crosslinked tetrapeptide (A2pm->D-ala) & tetrapeptide corsslinked tetrapeptide (A2pm->D-ala)) (middle of chain) <-> three disacharide linked murein units (tetrapeptide crosslinked tetrapeptide (A2pm->D-ala), one uncrosslinked tetrapaptide) (middle of chain) | cytosol | - | bin25.fa_assembly.RAST.CDS.744 and bin25.fa_assembly.RAST.CDS.1057_mRNA and bin25.fa_assembly.RAST.CDS.2207_mRNA and bin25.fa_assembly.RAST.CDS.2417 and bin25.fa_assembly.RAST.CDS.1057 and bin25.fa_assembly.RAST.CDS.2207 and bin25.fa_assembly.RAST.CDS.744_mRNA and bin25.fa_assembly.RAST.CDS.2417_mRNA | -

Subsystem: Murein Recycling